Phenylalanine, tyrosine and tryptophan biosynthesis in Campylobacter lari (strain RM2100 / D67 / ATCC BAA-1060)
Subsystem of Path2Models BMID000000141188, a genome-scale metabolic model of Campylobacter lari (strain RM2100 / D67 / ATCC BAA-1060). It holds 28 reactions and 28 genes.
The model assigns no subsystems; reactions are grouped by the KEGG pathway of their KEGG reaction, so a group may be only a fragment of its pathway. Arrows are two-way because the pipeline did not curate directions.

reaction | equation | compartment | EC | gene rule | PMID
L-serine hydro-lyase [adding 1-C-(indol-3-yl)glycerol 3-phosphate; L-tryptophan and glyceraldehyde-3-phosphate-forming] | H2O + D-glyceraldehyde 3-phosphate + L-tryptophan zwitterion <-> L-serine + (1S,2R)-1-C-(indol-3-yl)glycerol 3-phosphate(2-) | intracellular | 4.2.1.20 | Cla_1345 or MetaCyc_GH7X_1343_MONOMER | -
1-(2-Carboxyphenylamino)-1-deoxy-D-ribulose-5-phosphate carboxy-lyase(cyclizing) | H(+) + 1-(2-carboxylatophenylamino)-1-deoxy-D-ribulose 5-phosphate(3-) <-> CO(2) + H2O + (1S,2R)-1-C-(indol-3-yl)glycerol 3-phosphate(2-) | intracellular | 4.1.1.48 | Cla_0926 or MetaCyc_GH7X_925_MONOMER | -
(1S,2R)-1-C-(indol-3-yl)glycerol 3-phosphate D-glyceraldehyde-3-phosphate-lyase | indole + D-glyceraldehyde 3-phosphate <-> (1S,2R)-1-C-(indol-3-yl)glycerol 3-phosphate(2-) | intracellular | 4.1.2.8, 4.2.1.20 | MetaCyc_GH7X_1343_MONOMER | -
prephenate hydro-lyase (decarboxylating; phenylpyruvate-forming) | H(+) + prephenate <-> CO(2) + H2O + keto-phenylpyruvate | intracellular | 1.3.1.12, 4.2.1.51, 4.2.1.91 | Cla_1360 or MetaCyc_GH7X_1358_MONOMER | -
L-arogenate hydro-lyase (decarboxylating; L-phenylalanine-forming) | H(+) + L-arogenate(1-) <-> CO(2) + H2O + L-phenylalanine | intracellular | 4.2.1.51, 4.2.1.91 | Cla_1360 | -
Prephenate:NAD+ oxidoreductase(decarboxylating) | prephenate + NAD(+) <-> NADH(2-) + CO(2) + 3-(4-hydroxyphenyl)pyruvate | intracellular | 1.3.1.12, 1.3.1.43, 1.3.1.52 | Cla_0216 or MetaCyc_GH7X_216_MONOMER | -
L-tyrosine:2-oxoglutarate aminotransferase | 2-oxoglutarate + L-tyrosine zwitterion <-> 3-(4-hydroxyphenyl)pyruvate + L-glutamate | intracellular | 2.6.1.1, 2.6.1.5, 2.6.1.57, 2.6.1.9 | Cla_0583 or Cla_1359 | -
Prephenate:NADP+ oxidoreductase(decarboxylating) | CO(2) + 3-(4-hydroxyphenyl)pyruvate + NADPH <-> NADP(+) + prephenate | intracellular | 1.3.1.13, 1.3.1.43 | Cla_0216 | -
Shikimate:NADP+ 3-oxidoreductase | H(+) + NADPH + 3-Dehydroshikimate <-> NADP(+) + shikimate | intracellular | 1.1.1.25, 1.1.1.282 | Cla_0492 or MetaCyc_GH7X_491_MONOMER | -
ATP:shikimate 3-phosphotransferase | H(+) + 3-phosphoshikimate + ADP <-> ATP + shikimate | intracellular | 2.7.1.71 | Cla_0535 or MetaCyc_GH7X_534_MONOMER | -
Shikimate:pyrroloquinoline-quinone 3-oxidoreductase | 3-Dehydroshikimate + pyrroloquinoline quinol(3-) <-> pyrroloquinoline quinone + shikimate | intracellular | 1.1.5.8, 1.1.99.25 | Cla_0492 | -
shikimate:NAD+ 3-oxidoreductase | H(+) + NADH(2-) + 3-Dehydroshikimate <-> shikimate + NAD(+) | intracellular | 1.1.1.-, 1.1.1.25, 1.1.1.282 | Cla_0492 | -
L-phenylalanine:NAD+ oxidoreductase (deaminating) | H2O + NAD(+) + L-phenylalanine <-> H(+) + NADH(2-) + NH4(+) + keto-phenylpyruvate | intracellular | 1.4.1.20, 1.4.1.9 | Cla_0583 or Cla_1359 | -
L-Phenylalanine:oxygen oxidoreductase (deaminating) | H2O + dioxygen + L-phenylalanine <-> NH4(+) + keto-phenylpyruvate + hydrogen peroxide | intracellular | 1.4.3.2 | Cla_0583 or Cla_1359 | -
L-Tyrosine:oxygen oxidoreductase (deaminating) | H(+) + H2O + dioxygen + L-tyrosine zwitterion <-> H(+) + NH4(+) + 3-(4-hydroxyphenyl)pyruvate + hydrogen peroxide | intracellular | 1.4.3.2 | Cla_0583 or Cla_1359 | -
L-tyrosine:pyruvate aminotransferase | pyruvate + L-tyrosine zwitterion <-> 3-(4-hydroxyphenyl)pyruvate + L-alanine zwitterion | intracellular | 2.6.1.58 | Cla_0583 or Cla_1359 | -
L-phenylalanine:pyruvate aminotransferase | pyruvate + L-phenylalanine <-> keto-phenylpyruvate + L-alanine zwitterion | intracellular | 2.6.1.58 | Cla_0583 or Cla_1359 | -
L-Phenylalanine:2-oxoglutarate aminotransferase | 2-oxoglutarate + L-phenylalanine <-> keto-phenylpyruvate + L-glutamate | intracellular | 2.6.1.1, 2.6.1.24, 2.6.1.42, 2.6.1.5, 2.6.1.57, 2.6.1.58, 2.6.1.60, 2.6.1.7, 2.6.1.9 | Cla_1359 or Cla_0583 or MetaCyc_GH7X_582_MONOMER or MetaCyc_GH7X_1413_MONOMER | -
Chorismate pyruvate-lyase (amino-accepting) | H(+) + anthranilate + pyruvate + L-glutamate <-> chorismate(2-) + L-glutamine zwitterion | intracellular | 4.1.3.27 | MetaCyc_GH7X_984_MONOMER | -
5-O-(1-Carboxyvinyl)-3-phosphoshikimate phosphate-lyase (chorismate-forming) | chorismate(2-) + phosphate <-> 5-O-(1-carboxylatovinyl)-3-phosphonatoshikimate | intracellular | 4.2.3.5 | Cla_1493 or MetaCyc_GH7X_1491_MONOMER | -
Phosphoenolpyruvate:3-phosphoshikimate 5-O-(1-carboxyvinyl)-transferase | 3-phosphoshikimate + phosphoenolpyruvate <-> 5-O-(1-carboxylatovinyl)-3-phosphonatoshikimate + phosphate | intracellular | 2.5.1.19 | Cla_1192 or MetaCyc_GH7X_1190_MONOMER | -
Chorismate pyruvatemutase | chorismate(2-) <-> prephenate | intracellular | 5.4.99.5 | Cla_1360 or MetaCyc_GH7X_1358_MONOMER | -
L-serine hydro-lyase (adding indole; L-tryptophan-forming) | H2O + L-tryptophan zwitterion <-> indole + L-serine | intracellular | 4.2.1.122, 4.2.1.20 | Cla_1345 or MetaCyc_GH7X_1343_MONOMER | -
Phosphoenolpyruvate:D-erythrose-4-phosphate C-(1-carboxyvinyl)transferase (phosphate hydrolysing, 2-carboxy-2-oxoethyl-forming) | H2O + D-erythrose 4-phosphate(2-) + phosphoenolpyruvate <-> 7-phospho-2-dehydro-3-deoxy-D-arabino-heptonate + phosphate | intracellular | 2.5.1.54, 4.1.2.15 | Cla_0990 or MetaCyc_GH7X_989_MONOMER | -
2-Dehydro-3-deoxy-D-arabino-heptonate 7-phosphate phosphate-lyase (cyclyzing) | (-)-3-dehydroquinate + phosphate <-> 7-phospho-2-dehydro-3-deoxy-D-arabino-heptonate | intracellular | 4.2.3.4, 4.6.1.3 | Cla_0696 or MetaCyc_GH7X_695_MONOMER | -
3-Dehydroquinate hydro-lyase | H2O + 3-Dehydroshikimate <-> (-)-3-dehydroquinate | intracellular | 4.2.1.10 | Cla_0230 or MetaCyc_GH7X_230_MONOMER | -
N-(5-Phospho-D-ribosyl)anthranilate:pyrophosphate phosphoribosyl-transferase | anthranilate + 5-phosphoribosyl diphosphate <-> diphosphate(3-) + N-(5-phosphonato-beta-D-ribosyl)anthranilate | intracellular | 2.4.2.18 | - | -
N-(5-Phospho-beta-D-ribosyl)anthranilate ketol-isomerase | N-(5-phosphonato-beta-D-ribosyl)anthranilate <-> 1-(2-carboxylatophenylamino)-1-deoxy-D-ribulose 5-phosphate(3-) | intracellular | 5.3.1.24 | MetaCyc_GH7X_102_MONOMER | -

Genes: Cla_1345, MetaCyc_GH7X_1343_MONOMER, Cla_0583, Cla_1359, MetaCyc_GH7X_582_MONOMER, MetaCyc_GH7X_1413_MONOMER, Cla_0990, MetaCyc_GH7X_989_MONOMER, Cla_1493, MetaCyc_GH7X_1491_MONOMER, Cla_0926, MetaCyc_GH7X_925_MONOMER, Cla_1360, MetaCyc_GH7X_1358_MONOMER, Cla_0216, MetaCyc_GH7X_216_MONOMER, Cla_1192, MetaCyc_GH7X_1190_MONOMER, Cla_0535, MetaCyc_GH7X_534_MONOMER, Cla_0492, MetaCyc_GH7X_491_MONOMER, Cla_0230, MetaCyc_GH7X_230_MONOMER, Cla_0696, MetaCyc_GH7X_695_MONOMER, MetaCyc_GH7X_984_MONOMER, MetaCyc_GH7X_102_MONOMER